Reactions with no subsystem in an organism or community that the file does not name (part 382 of 453)
Subsystem of ATLASmodel_new (apachecolab/GEM-Generation-Pipeline), a genome-scale metabolic model of an organism or community that the file does not name. It holds 133845 reactions.

111058. R105612
   N-Acetyl-beta-D-glucosaminyl-(1->3)-N-acetyl-D-galactosaminyl-R + GA2 <=> beta-D-Galactosyl-(1->4)-beta-D-glucosyl-(1<->1)-ceramide + N-Acetyl-beta-D-glucosaminyl-(1->6)-[N-acetyl-beta-D-glucosaminyl-(1->3)]-N-acetyl-alpha-D-galactosaminyl-R

111059. R105617
   N-Acetyl-beta-D-glucosaminyl-(1->3)-N-acetyl-D-galactosaminyl-R + N-Acetyl-beta-D-glucosaminyl-(1->3)-beta-D-galactosyl-(1->4)-beta-D-glucosyl-(1<->1)-ceramide <=> beta-D-Galactosyl-(1->4)-beta-D-glucosyl-(1<->1)-ceramide + N-Acetyl-beta-D-glucosaminyl-(1->6)-[N-acetyl-beta-D-glucosaminyl-(1->3)]-N-acetyl-alpha-D-galactosaminyl-R

111060. R107910
   Linamarin + alpha-D-Galactosyl-(1->4)-beta-D-galactosyl-(1->4)-beta-D-glucosyl-(1<->1)-ceramide <=> beta-D-Galactosyl-(1->4)-beta-D-glucosyl-(1<->1)-ceramide + Linustatin

111061. R107978
   Stachyose + Gal-alpha1->3Gal-beta1->4Glc-beta1->1'Cer <=> beta-D-Galactosyl-(1->4)-beta-D-glucosyl-(1<->1)-ceramide + Verbascose

111062. R108067
   Stachyose + alpha-D-Galactosyl-(1->4)-beta-D-galactosyl-(1->4)-beta-D-glucosyl-(1<->1)-ceramide <=> beta-D-Galactosyl-(1->4)-beta-D-glucosyl-(1<->1)-ceramide + Verbascose

111063. R108414
   Galactogen + Gal-alpha1->3Gal-beta1->4Glc-beta1->1'Cer <=> beta-D-Galactosyl-(1->4)-beta-D-glucosyl-(1<->1)-ceramide + (1->6)-beta-D-Galactosylgalactogen

111064. R108501
   Galactogen + alpha-D-Galactosyl-(1->4)-beta-D-galactosyl-(1->4)-beta-D-glucosyl-(1<->1)-ceramide <=> beta-D-Galactosyl-(1->4)-beta-D-glucosyl-(1<->1)-ceramide + (1->6)-beta-D-Galactosylgalactogen

111065. R110145
   2-Acylglycerol + Gal-alpha1->3Gal-beta1->4Glc-beta1->1'Cer <=> beta-D-Galactosyl-(1->4)-beta-D-glucosyl-(1<->1)-ceramide + 2-Acyl-3-O-(beta-D-galactosyl)-sn-glycerol

111066. R110317
   2-Acylglycerol + alpha-D-Galactosyl-(1->4)-beta-D-galactosyl-(1->4)-beta-D-glucosyl-(1<->1)-ceramide <=> beta-D-Galactosyl-(1->4)-beta-D-glucosyl-(1<->1)-ceramide + 2-Acyl-3-O-(beta-D-galactosyl)-sn-glycerol

111067. R110621
   Methylazoxymethanol + alpha-D-Galactosyl-(1->4)-beta-D-galactosyl-(1->4)-beta-D-glucosyl-(1<->1)-ceramide <=> beta-D-Galactosyl-(1->4)-beta-D-glucosyl-(1<->1)-ceramide + Cycasin

111068. R111619
   Decaprenol phosphate + alpha-D-Galactosyl-(1->4)-beta-D-galactosyl-(1->4)-beta-D-glucosyl-(1<->1)-ceramide <=> beta-D-Galactosyl-(1->4)-beta-D-glucosyl-(1<->1)-ceramide + beta-D-Mannosylphosphodecaprenol

111069. R112433
   1-Alkyl-2-acylglycerol + Gal-alpha1->3Gal-beta1->4Glc-beta1->1'Cer <=> beta-D-Galactosyl-(1->4)-beta-D-glucosyl-(1<->1)-ceramide + Galactosyl-1-alkyl-2-acylglycerol

111070. R112587
   1-Alkyl-2-acylglycerol + alpha-D-Galactosyl-(1->4)-beta-D-galactosyl-(1->4)-beta-D-glucosyl-(1<->1)-ceramide <=> beta-D-Galactosyl-(1->4)-beta-D-glucosyl-(1<->1)-ceramide + Galactosyl-1-alkyl-2-acylglycerol

111071. R114011
   AMP + Lactosylceramide sulfate <=> Adenylyl sulfate + beta-D-Galactosyl-(1->4)-beta-D-glucosyl-(1<->1)-ceramide

111072. R114094
   D-Glucose + Lactosylceramide sulfate <=> D-Galactose 6-sulfate + beta-D-Galactosyl-(1->4)-beta-D-glucosyl-(1<->1)-ceramide

111073. R114177
   UDP-N-acetyl-alpha-D-glucosamine|UDP-N-acetyl-D-glucosamine|UDP-N-acetylglucosamine| + Lactosylceramide sulfate <=> beta-D-Galactosyl-(1->4)-beta-D-glucosyl-(1<->1)-ceramide + UDP-N-acetyl-D-galactosamine 4-sulfate

111074. R114258
   L-Serine + Lactosylceramide sulfate <=> beta-D-Galactosyl-(1->4)-beta-D-glucosyl-(1<->1)-ceramide + L-Serine O-sulfate

111075. R114339
   Alcohol + Lactosylceramide sulfate <=> beta-D-Galactosyl-(1->4)-beta-D-glucosyl-(1<->1)-ceramide + Alkyl sulfate

111076. R114419
   Ascorbate + Lactosylceramide sulfate <=> beta-D-Galactosyl-(1->4)-beta-D-glucosyl-(1<->1)-ceramide + Ascorbate 2-sulfate

111077. R114497
   Choline + Lactosylceramide sulfate <=> Choline sulfate + beta-D-Galactosyl-(1->4)-beta-D-glucosyl-(1<->1)-ceramide

111078. R114576
   Methanol + Lactosylceramide sulfate <=> beta-D-Galactosyl-(1->4)-beta-D-glucosyl-(1<->1)-ceramide + Monomethyl sulfate

111079. R114696
   N-Acetyl-D-glucosamine + Lactosylceramide sulfate <=> beta-D-Galactosyl-(1->4)-beta-D-glucosyl-(1<->1)-ceramide + N-Acetylglucosamine 4-sulfate

111080. R114697
   N-Acetyl-D-glucosamine + Lactosylceramide sulfate <=> beta-D-Galactosyl-(1->4)-beta-D-glucosyl-(1<->1)-ceramide + N-Acetyl-D-glucosamine 6-sulfate

111081. R114803
   Phenol + Lactosylceramide sulfate <=> Aryl sulfate + beta-D-Galactosyl-(1->4)-beta-D-glucosyl-(1<->1)-ceramide

111082. R114876
   Glycerone + Lactosylceramide sulfate <=> beta-D-Galactosyl-(1->4)-beta-D-glucosyl-(1<->1)-ceramide + Glycerone sulfate

111083. R114948
   (S)-Lactate + Lactosylceramide sulfate <=> beta-D-Galactosyl-(1->4)-beta-D-glucosyl-(1<->1)-ceramide + (S)-2-O-Sulfolactate

111084. R115019
   Cholesterol + Lactosylceramide sulfate <=> beta-D-Galactosyl-(1->4)-beta-D-glucosyl-(1<->1)-ceramide + Cholesterol sulfate

111085. R115089
   D-Glucuronate + Lactosylceramide sulfate <=> beta-D-Galactosyl-(1->4)-beta-D-glucosyl-(1<->1)-ceramide + L-Iduronate 2-sulfate

111086. R115126
   beta-D-Galactosyl-(1->4)-beta-D-glucosyl-(1<->1)-ceramide <=> Methanol + Lactosylceramide sulfate

111087. R114563
   Methanol + Sulfamate <=> Amine + Monomethyl sulfate

111088. R114564
   Methanol + N-Sulfo-D-glucosamine <=> D-Glucosamine + Monomethyl sulfate

111089. R114565
   Methanol + Glucotropaeolin <=> Desulfoglucotropeolin + Monomethyl sulfate

111090. R114566
   Methanol + Steryl sulfate <=> Sterol + Monomethyl sulfate

111091. R114567
   Methanol + Estrone 3-sulfate <=> Estrone + Monomethyl sulfate

111092. R114568
   Methanol + Glycerone sulfate <=> Glycerone + Monomethyl sulfate

111093. R113911
   3'-Phosphoadenylyl sulfate|3'-Phosphoadenosine5'-phosphosulfate|3'-Phospho-5'-adenylylsulfate|PAPS| + Glycerone <=> Adenosine 3',5'-bisphosphate + Glycerone sulfate

111094. R114003
   AMP + Glycerone sulfate <=> Glycerone + Adenylyl sulfate

111095. R114086
   Glycerone + D-Galactose 6-sulfate <=> D-Glucose + Glycerone sulfate

111096. R114169
   Glycerone + UDP-N-acetyl-D-galactosamine 4-sulfate <=> UDP-N-acetyl-alpha-D-glucosamine|UDP-N-acetyl-D-glucosamine|UDP-N-acetylglucosamine| + Glycerone sulfate

111097. R114250
   L-Serine + Glycerone sulfate <=> Glycerone + L-Serine O-sulfate

111098. R114331
   Alcohol + Glycerone sulfate <=> Glycerone + Alkyl sulfate

111099. R114323
   Alcohol + Aryl sulfate <=> Phenol + Alkyl sulfate

111100. R114241
   L-Serine + Aryl sulfate <=> Phenol + L-Serine O-sulfate

111101. R114404
   Ascorbate + Aryl sulfate <=> Phenol + Ascorbate 2-sulfate

111102. R114482
   Choline + Aryl sulfate <=> Phenol + Choline sulfate

111103. R114668
   Phenol + N-Acetylglucosamine 4-sulfate <=> N-Acetyl-D-glucosamine + Aryl sulfate

111104. R111078
   N-Acetylmuramate + Tricalcium phosphate <=> Orthophosphate + N-Acetyl-D-glucosamine + (2S)-2-Phospholactate

111105. R111353
   1-Alkyl-sn-glycerol + N-Acetyl-D-glucosamine 1-phosphate <=> N-Acetyl-D-glucosamine + 1-Alkyl-sn-glycero-3-phosphate

111106. R111590
   Decaprenol phosphate + N-Acetyl-D-glucosamine 1-phosphate <=> N-Acetyl-D-glucosamine + di-trans,poly-cis-Decaprenyl diphosphate

111107. R112038
   N-Glycolyl-D-glucosamine + N-Acetyl-D-glucosamine 1-phosphate <=> N-Acetyl-D-glucosamine + N-Glycolyl-D-mannosamine 6-phosphate

111108. R112122
   Nicotinamide-beta-riboside + N-Acetyl-D-glucosamine 1-phosphate <=> N-Acetyl-D-glucosamine + Nicotinamide D-ribonucleotide

111109. R112204
   Pyrimidine nucleoside + N-Acetyl-D-glucosamine 1-phosphate <=> N-Acetyl-D-glucosamine + Pyrimidine 5'-nucleotide

111110. R112550
   1-Alkyl-2-acylglycerol + N-Acetyl-D-glucosamine 1-phosphate <=> N-Acetyl-D-glucosamine + 2-Acyl-1-alkyl-sn-glycero-3-phosphate

111111. R112618
   1-Alkyl-2-acylglycerol + Lacto-N-biose <=> N-Acetyl-D-glucosamine + Galactosyl-1-alkyl-2-acylglycerol

111112. R112744
   2-Carboxy-D-arabinitol + N-Acetyl-D-glucosamine 1-phosphate <=> N-Acetyl-D-glucosamine + 2-Carboxy-D-arabinitol 1-phosphate

111113. R112912
   5'-Phosphodinucleotide + N-Acetyl-D-glucosamine 1-phosphate <=> N-Acetyl-D-glucosamine + Oligonucleotide 5'-diphosphate

111114. R112880
   5'-Phosphodinucleotide + 1-Phospho-alpha-D-galacturonate <=> D-Glucuronate + Oligonucleotide 5'-diphosphate

111115. R112883
   5'-Phosphodinucleotide + (6S)-6beta-Hydroxy-1,4,5,6-tetrahydronicotinamide-adenine dinucleotide phosphate <=> (6S)-6beta-Hydroxy-1,4,5,6-tetrahydronicotinamide-adenine dinucleotide + Oligonucleotide 5'-diphosphate

111116. R112884
   5'-Phosphodinucleotide + 2,3,2'3'-Tetrakis(3-hydroxytetradecanoyl)-D-glucosaminyl-1,6-beta-D-glucosamine 1,4'-bisphosphate <=> Lipid A disaccharide + Oligonucleotide 5'-diphosphate

111117. R112885
   5'-Phosphodinucleotide + Aldohexose 6-phosphate <=> Galactose + Oligonucleotide 5'-diphosphate

111118. R107718
   Galactose + UDP-N-acetyl-alpha-D-glucosamine 3'-phosphate <=> UDP-N-acetyl-alpha-D-glucosamine|UDP-N-acetyl-D-glucosamine|UDP-N-acetylglucosamine| + Aldohexose 6-phosphate

111119. R107724
   Galactose + (4S)-4-Hydroxy-5-phosphonooxypentane-2,3-dione <=> Aldohexose 6-phosphate + (4S)-4,5-Dihydroxypentan-2,3-dione

111120. R107728
   Galactose + (Glycerophosphate)n <=> Aldohexose 6-phosphate + Glycerophosphoglycerol

111121. R107729
   Galactose + 3'-Ribonucleotide <=> Nucleoside + Aldohexose 6-phosphate

111122. R107730
   Galactose + 5-Amino-6-(5'-phospho-D-ribitylamino)uracil <=> Aldohexose 6-phosphate + 5-Amino-6-(1-D-ribitylamino)uracil

111123. R107731
   Galactose + Dihydrostreptomycin 6,3''-bis-phosphate <=> Dihydrostreptomycin 6-phosphate + Aldohexose 6-phosphate

111124. R102822
   Dihydrostreptomycin 6-phosphate + 5-Hydroxymethyldeoxycytidylate <=> Dihydrostreptomycin + 2'-Deoxy-5-hydroxymethylcytidine-5'-diphosphate

111125. R94405
   D-Mannitol 1-phosphate + 5-Hydroxymethyldeoxycytidylate <=> Mannitol + 2'-Deoxy-5-hydroxymethylcytidine-5'-diphosphate

111126. R88764
   Mannitol + 8-Epiiridodial glucoside <=> Melibiitol + cis-trans-Nepetalactol

111127. R90959
   Raffinose + Melibiitol <=> Mannitol + Lychnose

111128. R89106
   (R)-Mevalonate + D-Mannitol 1-phosphate <=> Mannitol + (R)-5-Phosphomevalonate

111129. R91042
   Raffinose + Lactitol dihydrate <=> Mannitol + Lychnose

111130. R94412
   D-Mannitol 1-phosphate + Tricalcium phosphate <=> Orthophosphate + Diphosphate + Mannitol

111131. R94415
   D-Mannitol 1-phosphate + Betamethasone <=> Mannitol + Dexamethasone sodium phosphate

111132. R94418
   D-Mannitol 1-phosphate + 2'-Deoxy-5-hydroxymethylcytidine-5'-diphosphate <=> Mannitol + 2'-Deoxy-5-hydroxymethylcytidine-5'-triphosphate

111133. R96941
   Sphinganine + Lactitol dihydrate <=> Mannitol + D-Glucosyldihydrosphingosine

111134. R96874
   Sphinganine + 1,6-alpha-D-Mannosyl-1,6-alpha-D-mannosyloligosaccharide <=> D-Glucosyldihydrosphingosine + 1,6-alpha-D-Mannosyloligosaccharide

111135. R96875
   Sphinganine + D-Galactosyl-(1->3)-beta-D-galactosyl-(1->4)-beta-D-glucosyl-R <=> D-Glucosyldihydrosphingosine + D-Galactosyl-(1->4)-beta-D-glucosyl-R

111136. R96879
   Sphinganine + beta-D-Galactosyl-beta-1,4-N-acetyl-D-glucosaminylglycopeptide <=> Glycopeptide + D-Glucosyldihydrosphingosine

111137. R96881
   Sphinganine + alpha-D-Galactosyl-1,3-beta-D-galactosyl-1,4-N-acetyl-D-glucosamine <=> N-Acetyllactosamine + D-Glucosyldihydrosphingosine

111138. R96882
   Sphinganine + alpha-D-Galactosyl-1,3-beta-D-galactosyl-1,4-N-acetyl-D-glucosaminyl-R <=> beta-D-Galactosyl-(1->4)-beta-N-acetyl-D-glucosaminyl-R + D-Glucosyldihydrosphingosine

111139. R96886
   Sphinganine + Gal-alpha1->3(Fuc-alpha1->2)Gal-beta1->3GlcNAc-beta1->3LacCer <=> D-Glucosyldihydrosphingosine + Fuc-alpha1->2Gal-beta1->3GlcNAc-beta1->3Gal-beta1->4Glc-beta1-1'Cer

111140. R96893
   Sphinganine + Umbelliferose <=> Sucrose + D-Glucosyldihydrosphingosine

111141. R96895
   Sphinganine + Trigalactosyl-diacylglycerol <=> D-Glucosyldihydrosphingosine + Digalactosyl-diacylglycerol

111142. R96899
   Sphinganine + GD1b <=> D-Glucosyldihydrosphingosine + GD2

111143. R96907
   Sphinganine + 1-alpha-D-{(1,4)-alpha-D-Glucosyl}(n-1)-alpha-D-glucopyranoside <=> alpha,alpha-Trehalose + D-Glucosyldihydrosphingosine

111144. R96911
   Sphinganine + Lactulose <=> D-Fructose + D-Glucosyldihydrosphingosine

111145. R96912
   Sphinganine + Gracillin <=> D-Glucosyldihydrosphingosine + Yamogenin 3-O-neohesperidoside

111146. R96913
   Sphinganine + Parillin <=> D-Glucosyldihydrosphingosine + Sarsasapogenin 3-O-4G-rhamnosylsophoroside

111147. R96914
   Sphinganine + Protodioscin <=> D-Glucosyldihydrosphingosine + 26-Deglucoprotodioscin

111148. R97306
   Tropomyosin + Protodioscin <=> O-D-Mannosylprotein + 26-Deglucoprotodioscin

111149. R97504
   Prunasin + Protodioscin <=> Amygdalin + 26-Deglucoprotodioscin

111150. R99123
   Polyprenyl phosphate + Protodioscin <=> Polyprenylphosphate-glucose + 26-Deglucoprotodioscin

111151. R107936
   Linamarin + Protodioscin <=> Linustatin + 26-Deglucoprotodioscin

111152. R108092
   Stachyose + Protodioscin <=> Verbascose + 26-Deglucoprotodioscin

111153. R108385
   Galactogen + 26-Deglucoprotodioscin <=> Isomaltose + Protodioscin

111154. R108386
   Galactogen + Cyanidin 3-O-(beta-D-xylosyl-(1->2)-beta-D-galactoside) <=> Isomaltose + Cyanidin 3-O-(6''-glucosyl-2''-xylosylgalactoside)

111155. R108388
   Galactogen + 26-Desgluco-avenacoside B <=> Isomaltose + Avenacoside B

111156. R108390
   2 Galactogen <=> Isomaltose + (1->6)-beta-D-Galactosylgalactogen

111157. R108394
   Galactogen + 2-Acylglycerol <=> Isomaltose + 2-Acyl-3-O-(beta-D-galactosyl)-sn-glycerol

111158. R108396
   Galactogen + 1-Alkyl-2-acylglycerol <=> Isomaltose + Galactosyl-1-alkyl-2-acylglycerol

111159. R108029
   Stachyose + Galactosyl-1-alkyl-2-acylglycerol <=> 1-Alkyl-2-acylglycerol + Verbascose

111160. R105790
   XDP + 2-Acyl-1-alkyl-sn-glycero-3-phosphate <=> XTP + 1-Alkyl-2-acylglycerol

111161. R105963
   dIDP + 2-Acyl-1-alkyl-sn-glycero-3-phosphate <=> dITP + 1-Alkyl-2-acylglycerol

111162. R105964
   dIDP + Purine mononucleotide <=> dITP + Nebularine

111163. R105965
   dIDP + Sphingosine 1-phosphate <=> Sphingosine + dITP

111164. R105966
   dIDP + N-Acetylneuraminate 9-phosphate <=> N-Acetylneuraminate + dITP

111165. R105967
   dIDP + 3'-Phosphoadenylylselenate <=> dITP + Adenylylselenate

111166. R105968
   dIDP + 3'-CMP <=> Cytidine + dITP

111167. R105969
   dIDP + N-Acetyl-O-demethylpuromycin-5'-phosphate <=> dITP + N-Acetyl-O-demethylpuromycin

111168. R105970
   dIDP + Phosphatidylinositol-3,4,5-trisphosphate <=> dITP + 1-Phosphatidyl-D-myo-inositol 4,5-bisphosphate

111169. R105971
   dIDP + Phosphatidylinositol-3,4,5-trisphosphate <=> dITP + 1-Phosphatidyl-1D-myo-inositol 3,5-bisphosphate

111170. R105972
   dIDP + O-Phospho-4-hydroxy-L-threonine <=> dITP + 4-Hydroxy-L-threonine

111171. R105973
   dIDP + Arbutin 6-phosphate <=> dITP + Arbutin

111172. R105974
   dIDP + Salicin 6-phosphate <=> dITP + Salicin

111173. R105975
   dIDP + Guanosine 3'-phosphate <=> Guanosine + dITP

111174. R105976
   dIDP + 2-Deoxy-D-glucose 6-phosphate <=> 2-Deoxy-D-glucose + dITP

111175. R105977
   dIDP + 2-Deoxy-5-keto-D-gluconic acid 6-phosphate <=> dITP + 2-Deoxy-5-keto-D-gluconic acid

111176. R105978
   dIDP + Adenosyl cobinamide phosphate <=> dITP + Adenosyl cobinamide

111177. R105979
   dIDP + Clitidine 5'-phosphate <=> dITP + Clitidine

111178. R105980
   dIDP + 1-Deoxy-D-xylulose 5-phosphate <=> dITP + 1-Deoxy-D-xylulose

111179. R105981
   dIDP + Clindamycin phosphate <=> dITP + Clindamycin

111180. R105982
   dIDP + Kanosamine 6-phosphate <=> dITP + Kanosamine

111181. R105984
   dIDP + D-glycero-beta-D-manno-Heptose 1,7-bisphosphate <=> dITP + D-glycero-beta-D-manno-Heptose 7-phosphate

111182. R105985
   dIDP + D-glycero-beta-D-manno-Heptose 1,7-bisphosphate <=> dITP + D-glycero-beta-D-manno-Heptose 1-phosphate

111183. R105986
   dIDP + 2-(alpha-D-Mannosyl)-3-phosphoglycerate <=> dITP + 2(alpha-D-Mannosyl)-D-glycerate

111184. R105987
   dIDP + 1-Phosphatidyl-1D-myo-inositol 3,5-bisphosphate <=> dITP + 1-Phosphatidyl-1D-myo-inositol 3-phosphate

111185. R105988
   dIDP + 1-(1-Alkenyl)-sn-glycero-3-phosphate <=> dITP + 1-(1-Alkenyl)-sn-glycerol

111186. R105991
   dIDP + Nicotinic acid adenine dinucleotide phosphate <=> Deamino-NAD+ + dITP

111187. R105995
   dITP + 2-Amino-4-hydroxy-6-(D-erythro-1,2,3-trihydroxypropyl)-7,8-dihydropteridine <=> 7,8-Dihydroneopterin 3'-triphosphate + Deoxyinosine

111188. R105840
   dIDP + Dihydroneopterin phosphate <=> 7,8-Dihydroneopterin 3'-triphosphate + Deoxyinosine

111189. R106009
   dUDP + Dihydroneopterin phosphate <=> Deoxyuridine + 7,8-Dihydroneopterin 3'-triphosphate

111190. R109953
   (5')ppPur-mRNA + Dihydroneopterin phosphate <=> tRNA + 7,8-Dihydroneopterin 3'-triphosphate

111191. R113784
   GTP + 7,8-Dihydroneopterin 3'-triphosphate <=> Guanosine 3'-diphosphate 5'-triphosphate + Dihydroneopterin phosphate

111192. R103126
   Guanosine 3',5'-bis(diphosphate) + Dihydrostreptomycin 6,3''-bis-phosphate <=> Dihydrostreptomycin 3''-phosphate + Guanosine 3'-diphosphate 5'-triphosphate

111193. R102388
   Phytic acid + Dihydrostreptomycin 6,3''-bis-phosphate <=> Dihydrostreptomycin 3''-phosphate + 1-Diphosinositol pentakisphosphate

111194. R102445
   Phytic acid + Dihydrostreptomycin 3''-phosphate <=> Dihydrostreptomycin + 1-Diphosinositol pentakisphosphate

111195. R99886
   L-Fuculose 1-phosphate + Phytic acid <=> L-Rhamnulose + 1-Diphosinositol pentakisphosphate

111196. R96733
   Sphinganine + L-Fuculose 1-phosphate <=> L-Rhamnulose + Sphinganine 1-phosphate

111197. R97577
   L-Histidinol + L-Fuculose 1-phosphate <=> L-Rhamnulose + L-Histidinol phosphate

111198. R97736
   L-Rhamnulose + D-Arabinose 5-phosphate <=> L-Fuculose 1-phosphate + L-Arabinose

111199. R96735
   Sphinganine + D-Arabinose 5-phosphate <=> Sphinganine 1-phosphate + L-Arabinose

111200. R97578
   L-Histidinol + D-Arabinose 5-phosphate <=> L-Histidinol phosphate + L-Arabinose

111201. R99253
   Thiamin monophosphate + D-Arabinose 5-phosphate <=> Thiamin diphosphate + L-Arabinose

111202. R99232
   Thiamin monophosphate + UDP-N-acetyl-alpha-D-glucosamine 3'-phosphate <=> UDP-N-acetyl-alpha-D-glucosamine|UDP-N-acetyl-D-glucosamine|UDP-N-acetylglucosamine| + Thiamin diphosphate

111203. R99145
   UDP-N-acetylmuramate + Tricalcium phosphate <=> Orthophosphate + UDP-N-acetyl-alpha-D-glucosamine|UDP-N-acetyl-D-glucosamine|UDP-N-acetylglucosamine| + (2S)-2-Phospholactate

111204. R127487
   Orthophosphate + (S)-Lactate <=> H2O + (2S)-2-Phospholactate

111205. R130647
   H2O + (2S)-Lactyl-2-diphospho-5'-guanosine <=> GMP + (2S)-2-Phospholactate

111206. R129479
   H2O + 7-Methylguanosine 5'-phosphate <=> Methanol + GMP

111207. R114569
   Methanol + Steroid O-sulfate <=> Phenolic steroid + Monomethyl sulfate

111208. R20492
   Oxygen + 2 H+ + Phenolic steroid <=> H2O + Estra-1,3,5(10)-triene-3,16beta-diol

111209. R113945
   3'-Phosphoadenylyl sulfate|3'-Phosphoadenosine5'-phosphosulfate|3'-Phospho-5'-adenylylsulfate|PAPS| + Phenolic steroid <=> Adenosine 3',5'-bisphosphate + Steroid O-sulfate

111210. R20518
   Oxygen + 2 H+ + Steroid O-sulfate <=> H2O + Estradiol-17beta 3-sulfate

111211. R42987
   UDP-glucuronate + Estradiol-17beta 3-sulfate <=> UDP + 17beta-Estradiol 3-sulfate-17-(beta-D-glucuronide)

111212. R43833
   GDP-D-mannuronate + Estradiol-17beta 3-sulfate <=> GDP + 17beta-Estradiol 3-sulfate-17-(beta-D-glucuronide)

111213. R46918
   Orthophosphate + 17beta-Estradiol 3-sulfate-17-(beta-D-glucuronide) <=> 1-Phospho-alpha-D-galacturonate + Estradiol-17beta 3-sulfate

111214. R46907
   Orthophosphate + 6alpha-Glucuronosylhyodeoxycholate <=> 1-Phospho-alpha-D-galacturonate + Murideoxycholic acid

111215. R129168
   H2O + 6alpha-Glucuronosylhyodeoxycholate <=> D-Glucuronate + Murideoxycholic acid

111216. R106853
   Salicin + 1-Phospho-alpha-D-galacturonate <=> D-Glucuronate + Salicin 6-phosphate

111217. R107274
   Geraniol + 1-Phospho-alpha-D-galacturonate <=> D-Glucuronate + Polyprenyl phosphate

111218. R107608
   Viomycin + 1-Phospho-alpha-D-galacturonate <=> D-Glucuronate + O-Phosphoviomycin

111219. R107741
   Galactose + 1-Phospho-alpha-D-galacturonate <=> D-Glucuronate + Aldohexose 6-phosphate

111220. R108164
   Threonate + 1-Phospho-alpha-D-galacturonate <=> D-Glucuronate + 4-Phospho-D-erythronate

111221. R108299
   Destomysin + 1-Phospho-alpha-D-galacturonate <=> D-Glucuronate + 7''-O-Phosphohygromycin

111222. R108601
   Nebularine + 1-Phospho-alpha-D-galacturonate <=> D-Glucuronate + Purine mononucleotide

111223. R108835
   Xanthosine + 1-Phospho-alpha-D-galacturonate <=> D-Glucuronate + Xanthosine 5'-phosphate

111224. R108910
   Deoxyribose + 1-Phospho-alpha-D-galacturonate <=> D-Glucuronate + 2-Deoxy-D-ribose 5-phosphate

111225. R109076
   1-Acylglycerol + 1-Phospho-alpha-D-galacturonate <=> D-Glucuronate + 1-Acyl-sn-glycerol 3-phosphate

111226. R109194
   D-Hamamelose + 1-Phospho-alpha-D-galacturonate <=> D-Glucuronate + D-Hamamelose 2(1)-phosphate

111227. R109436
   D-Erythrulose + 1-Phospho-alpha-D-galacturonate <=> D-Glucuronate + Erythrulose 1-phosphate

111228. R109437
   D-Erythrulose + 1-Phospho-alpha-D-galacturonate <=> D-Glucuronate + D-Erythrulose 4-phosphate

111229. R109862
   Sedoheptulose + 1-Phospho-alpha-D-galacturonate <=> D-Glucuronate + alpha-D-Sedoheptulopyranose 7-phosphate

111230. R109853
   Sedoheptulose + Dihydrostreptomycin 6,3''-bis-phosphate <=> Dihydrostreptomycin 3''-phosphate + alpha-D-Sedoheptulopyranose 7-phosphate

111231. R109854
   Sedoheptulose + N-Acetyl-D-glucosamine 1,6-bisphosphate <=> N-Acetyl-D-glucosamine 6-phosphate + alpha-D-Sedoheptulopyranose 7-phosphate

111232. R109855
   Sedoheptulose + N-Acetyl-D-glucosamine 1,6-bisphosphate <=> N-Acetyl-D-glucosamine 1-phosphate + alpha-D-Sedoheptulopyranose 7-phosphate

111233. R109856
   Sedoheptulose + L-Fucose 1-phosphate <=> L-Rhamnose + alpha-D-Sedoheptulopyranose 7-phosphate

111234. R109857
   Sedoheptulose + Uridine 2'-phosphate <=> Uridine + alpha-D-Sedoheptulopyranose 7-phosphate

111235. R109858
   Sedoheptulose + 1-(5-Phosphoribosyl)imidazole-4-acetate <=> (1-Ribosylimidazole)-4-acetate + alpha-D-Sedoheptulopyranose 7-phosphate

111236. R109859
   Sedoheptulose + ADPribose 2'-phosphate <=> ADP-ribose + alpha-D-Sedoheptulopyranose 7-phosphate

111237. R109860
   Sedoheptulose + N-Glycolyl-D-mannosamine 6-phosphate <=> N-Glycolyl-D-glucosamine + alpha-D-Sedoheptulopyranose 7-phosphate

111238. R109861
   Sedoheptulose + Cytidine 2'-phosphate <=> Cytidine + alpha-D-Sedoheptulopyranose 7-phosphate

111239. R109865
   Sedoheptulose + Shikimate 3-phosphate <=> Shikimate + alpha-D-Sedoheptulopyranose 7-phosphate

111240. R109867
   Sedoheptulose + (6S)-6beta-Hydroxy-1,4,5,6-tetrahydronicotinamide-adenine dinucleotide phosphate <=> (6S)-6beta-Hydroxy-1,4,5,6-tetrahydronicotinamide-adenine dinucleotide + alpha-D-Sedoheptulopyranose 7-phosphate

111241. R109868
   Sedoheptulose + 2,3,2'3'-Tetrakis(3-hydroxytetradecanoyl)-D-glucosaminyl-1,6-beta-D-glucosamine 1,4'-bisphosphate <=> Lipid A disaccharide + alpha-D-Sedoheptulopyranose 7-phosphate

111242. R109870
   Sedoheptulose + 3-Phospho-D-erythronate <=> Threonate + alpha-D-Sedoheptulopyranose 7-phosphate

111243. R108141
   Threonate + UDP-N-acetyl-alpha-D-glucosamine 3'-phosphate <=> UDP-N-acetyl-alpha-D-glucosamine|UDP-N-acetyl-D-glucosamine|UDP-N-acetylglucosamine| + 4-Phospho-D-erythronate

111244. R108144
   Threonate + 6-Phospho-D-glucosaminate <=> 4-Phospho-D-erythronate + 2-Amino-2-deoxy-D-gluconate

111245. R108147
   Threonate + (4S)-4-Hydroxy-5-phosphonooxypentane-2,3-dione <=> 4-Phospho-D-erythronate + (4S)-4,5-Dihydroxypentan-2,3-dione

111246. R108151
   Threonate + (Glycerophosphate)n <=> Glycerophosphoglycerol + 4-Phospho-D-erythronate

111247. R106555
   3'-UMP + Glycerophosphoglycerol <=> Uridine + (Glycerophosphate)n

111248. R106839
   Salicin + (Glycerophosphate)n <=> Glycerophosphoglycerol + Salicin 6-phosphate

111249. R107252
   Geraniol + (Glycerophosphate)n <=> Polyprenyl phosphate + Glycerophosphoglycerol

111250. R108588
   Nebularine + (Glycerophosphate)n <=> Glycerophosphoglycerol + Purine mononucleotide

111251. R109175
   D-Hamamelose + (Glycerophosphate)n <=> Glycerophosphoglycerol + D-Hamamelose 2(1)-phosphate

111252. R109410
   D-Erythrulose + (Glycerophosphate)n <=> Glycerophosphoglycerol + Erythrulose 1-phosphate

111253. R109411
   D-Erythrulose + (Glycerophosphate)n <=> Glycerophosphoglycerol + D-Erythrulose 4-phosphate

111254. R109996
   (5')ppPur-mRNA + (Glycerophosphate)n <=> Glycerophosphoglycerol + 5'-Triphospho-[mRNA]

111255. R109979
   (5')ppPur-mRNA + 4-O-Phospho-alpha-Kdo-(2->6)-lipid IVA <=> 3-Deoxy-D-manno-octulosonyl-lipid IV(A) + 5'-Triphospho-[mRNA]

111256. R109982
   (5')ppPur-mRNA + 3-Dehydro-D-glucose 6-phosphate <=> 3-Keto-beta-D-galactose + 5'-Triphospho-[mRNA]

111257. R109983
   (5')ppPur-mRNA + Phospho-anandamide <=> Anandamide + 5'-Triphospho-[mRNA]

111258. R109984
   (5')ppPur-mRNA + alpha-Maltose 1-phosphate <=> Cellobiose + 5'-Triphospho-[mRNA]

111259. R109985
   (5')ppPur-mRNA + UDP-N-acetyl-alpha-D-glucosamine 3'-phosphate <=> UDP-N-acetyl-alpha-D-glucosamine|UDP-N-acetyl-D-glucosamine|UDP-N-acetylglucosamine| + 5'-Triphospho-[mRNA]

111260. R109988
   (5')ppPur-mRNA + 6-Phospho-D-glucosaminate <=> 2-Amino-2-deoxy-D-gluconate + 5'-Triphospho-[mRNA]

111261. R109990
   (5')ppPur-mRNA + alpha-D-Sedoheptulopyranose 7-phosphate <=> Sedoheptulose + 5'-Triphospho-[mRNA]

111262. R109871
   Sedoheptulose + 5-Phosphonooxy-L-lysine <=> L-Hydroxylysine + alpha-D-Sedoheptulopyranose 7-phosphate

111263. R110025
   (5')ppPur-mRNA + 5-Phosphonooxy-L-lysine <=> L-Hydroxylysine + 5'-Triphospho-[mRNA]

111264. R110257
   2-Acylglycerol + 5-Phosphonooxy-L-lysine <=> 2-Acyl-sn-glycerol 3-phosphate + L-Hydroxylysine

111265. R110485
   Deoxynucleoside + 5-Phosphonooxy-L-lysine <=> Deoxyribonucleotide + L-Hydroxylysine

111266. R110761
   O-Alkylglycerone + 5-Phosphonooxy-L-lysine <=> O-Alkylglycerone phosphate + L-Hydroxylysine

111267. R111337
   1-Alkyl-sn-glycerol + 5-Phosphonooxy-L-lysine <=> 1-Alkyl-sn-glycero-3-phosphate + L-Hydroxylysine

111268. R111563
   Decaprenol phosphate + 5-Phosphonooxy-L-lysine <=> di-trans,poly-cis-Decaprenyl diphosphate + L-Hydroxylysine

111269. R112022
   N-Glycolyl-D-glucosamine + 5-Phosphonooxy-L-lysine <=> N-Glycolyl-D-mannosamine 6-phosphate + L-Hydroxylysine

111270. R112109
   Nicotinamide-beta-riboside + 5-Phosphonooxy-L-lysine <=> Nicotinamide D-ribonucleotide + L-Hydroxylysine

111271. R112189
   Pyrimidine nucleoside + 5-Phosphonooxy-L-lysine <=> Pyrimidine 5'-nucleotide + L-Hydroxylysine

111272. R112531
   1-Alkyl-2-acylglycerol + 5-Phosphonooxy-L-lysine <=> 2-Acyl-1-alkyl-sn-glycero-3-phosphate + L-Hydroxylysine

111273. R112720
   2-Carboxy-D-arabinitol + 5-Phosphonooxy-L-lysine <=> 2-Carboxy-D-arabinitol 1-phosphate + L-Hydroxylysine

111274. R112888
   5'-Phosphodinucleotide + 5-Phosphonooxy-L-lysine <=> Oligonucleotide 5'-diphosphate + L-Hydroxylysine

111275. R112887
   5'-Phosphodinucleotide + 3-Phospho-D-erythronate <=> Threonate + Oligonucleotide 5'-diphosphate

111276. R112889
   5'-Phosphodinucleotide + 7''-O-Phosphohygromycin <=> Destomysin + Oligonucleotide 5'-diphosphate

111277. R112890
   5'-Phosphodinucleotide + 4-Phospho-D-erythronate <=> Threonate + Oligonucleotide 5'-diphosphate

111278. R112891
   5'-Phosphodinucleotide + Erythrulose 1-phosphate <=> D-Erythrulose + Oligonucleotide 5'-diphosphate

111279. R112892
   5'-Phosphodinucleotide + Nucleoside 2'-phosphate <=> Nucleoside + Oligonucleotide 5'-diphosphate

111280. R112893
   5'-Phosphodinucleotide + Streptamine 4-phosphate <=> Streptamine + Oligonucleotide 5'-diphosphate

111281. R112894
   5'-Phosphodinucleotide + 3'-Phosphopolynucleotide <=> tRNA + Oligonucleotide 5'-diphosphate

111282. R112895
   5'-Phosphodinucleotide + D-Erythritol 4-phosphate <=> Erythritol + Oligonucleotide 5'-diphosphate

111283. R112896
   5'-Phosphodinucleotide + Deoxy-5-methylcytidylate <=> 5-Methyl-2'-deoxycytidine + Oligonucleotide 5'-diphosphate

111284. R112897
   5'-Phosphodinucleotide + Pyrimidine 5'-nucleotide <=> Pyrimidine nucleoside + Oligonucleotide 5'-diphosphate

111285. R112898
   5'-Phosphodinucleotide + 2'-Phosphoadenylylsulfate <=> Adenylyl sulfate + Oligonucleotide 5'-diphosphate

111286. R112899
   5'-Phosphodinucleotide + D-Erythrulose 4-phosphate <=> D-Erythrulose + Oligonucleotide 5'-diphosphate

111287. R112900
   5'-Phosphodinucleotide + 3-(ADP)-2-phosphoglycerate <=> 3-(ADP)-glycerate + Oligonucleotide 5'-diphosphate

111288. R112901
   5'-Phosphodinucleotide + O-Alkylglycerone phosphate <=> O-Alkylglycerone + Oligonucleotide 5'-diphosphate

111289. R112902
   5'-Phosphodinucleotide + Streptomycin 3''-phosphate <=> Streptomycin + Oligonucleotide 5'-diphosphate

111290. R112904
   5'-Phosphodinucleotide + D-Galactosamine 1-phosphate <=> D-Glucosamine + Oligonucleotide 5'-diphosphate

111291. R112906
   5'-Phosphodinucleotide + alpha-D-Glucose 3-phosphate <=> D-Glucose + Oligonucleotide 5'-diphosphate

111292. R112907
   5'-Phosphodinucleotide + 2-Deoxystreptamine phospahte <=> 2-Deoxystreptamine + Oligonucleotide 5'-diphosphate

111293. R112908
   5'-Phosphodinucleotide + 6-Phospho-beta-D-galactoside <=> beta-D-Galactoside + Oligonucleotide 5'-diphosphate

111294. R112909
   5'-Phosphodinucleotide + Adenosine 2',5'-bisphosphate <=> AMP + Oligonucleotide 5'-diphosphate

111295. R112910
   5'-Phosphodinucleotide + Adenosine 2',5'-bisphosphate <=> Adenosine 2'-phosphate + Oligonucleotide 5'-diphosphate

111296. R112911
   5'-Phosphodinucleotide + 5-Fluorodeoxyuridine monophosphate <=> 5-Fluorodeoxyuridine + Oligonucleotide 5'-diphosphate

111297. R112913
   5'-Phosphodinucleotide + Phosphatidylglycerophosphate <=> Phosphatidylglycerol + Oligonucleotide 5'-diphosphate

111298. R112914
   5'-Phosphodinucleotide + 1-Alkyl-sn-glycero-3-phosphate <=> 1-Alkyl-sn-glycerol + Oligonucleotide 5'-diphosphate

111299. R112915
   5'-Phosphodinucleotide + 2-Acyl-sn-glycerol 3-phosphate <=> 2-Acylglycerol + Oligonucleotide 5'-diphosphate

111300. R112916
   5'-Phosphodinucleotide + 2-Deoxystreptamine 4-phosphate <=> 2-Deoxystreptamine + Oligonucleotide 5'-diphosphate

111301. R112917
   5'-Phosphodinucleotide + 7-Methylguanosine 5'-phosphate <=> Oligonucleotide 5'-diphosphate + N7-Methylguanosine

111302. R112918
   5'-Phosphodinucleotide + 2-Deoxy-D-ribose 1,5-bisphosphate <=> 2-Deoxy-D-ribose 1-phosphate + Oligonucleotide 5'-diphosphate

111303. R112919
   5'-Phosphodinucleotide + S-Methyl-5-thio-D-ribose 1-phosphate <=> 5-Methylthio-D-ribose + Oligonucleotide 5'-diphosphate

111304. R112920
   5'-Phosphodinucleotide + Dihydrostreptomycin 3''-phosphate <=> Dihydrostreptomycin + Oligonucleotide 5'-diphosphate

111305. R112921
   5'-Phosphodinucleotide + S-Methyl-3-phospho-1-thio-D-glycerate <=> S-Methyl-1-thio-D-glycerate + Oligonucleotide 5'-diphosphate

111306. R112924
   5'-Phosphodinucleotide + Dihydroneopterin phosphate <=> 2-Amino-4-hydroxy-6-(D-erythro-1,2,3-trihydroxypropyl)-7,8-dihydropteridine + Oligonucleotide 5'-diphosphate

111307. R112927
   5'-Phosphodinucleotide + 1-Phosphatidyl-D-myo-inositol 4,5-bisphosphate <=> 1-Phosphatidyl-1D-myo-inositol 3-phosphate + Oligonucleotide 5'-diphosphate

111308. R112928
   5'-Phosphodinucleotide + 2-(alpha-D-Galactosyl)-sn-glycerol 3-phosphate <=> 2-(beta-D-Glucosyl)-sn-glycerol + Oligonucleotide 5'-diphosphate

111309. R112929
   5'-Phosphodinucleotide + 3'-Deoxydihydrostreptomycin 6,3''-bis-phosphate <=> 3'-Deoxydihydrostreptomycin 6-phosphate + Oligonucleotide 5'-diphosphate

111310. R104229
   3'-Deoxydihydrostreptomycin 6-phosphate + Adenosine 2',5'-bisphosphate <=> AMP + 3'-Deoxydihydrostreptomycin 3'alpha,6-bisphosphate

111311. R104230
   3'-Deoxydihydrostreptomycin 6-phosphate + 5-Fluorodeoxyuridine monophosphate <=> 3'-Deoxydihydrostreptomycin 3'alpha,6-bisphosphate + 5-Fluorodeoxyuridine

111312. R104237
   3'-Deoxydihydrostreptomycin 6-phosphate + Dihydrostreptomycin 3''-phosphate <=> Dihydrostreptomycin + 3'-Deoxydihydrostreptomycin 3'alpha,6-bisphosphate

111313. R104241
   3'-Deoxydihydrostreptomycin 6-phosphate + Dihydroneopterin phosphate <=> 3'-Deoxydihydrostreptomycin 3'alpha,6-bisphosphate + 2-Amino-4-hydroxy-6-(D-erythro-1,2,3-trihydroxypropyl)-7,8-dihydropteridine

111314. R104244
   3'-Deoxydihydrostreptomycin 6-phosphate + 1-Phosphatidyl-D-myo-inositol 4,5-bisphosphate <=> 1-Phosphatidyl-1D-myo-inositol 3-phosphate + 3'-Deoxydihydrostreptomycin 3'alpha,6-bisphosphate

111315. R100707
   (2E,6E)-Farnesol + 1-Phosphatidyl-1D-myo-inositol 3,5-bisphosphate <=> 1-Phosphatidyl-1D-myo-inositol 3-phosphate + trans,trans-Farnesyl phosphate

111316. R100699
   (2E,6E)-Farnesol + 1-Deoxy-D-xylulose 5-phosphate <=> 1-Deoxy-D-xylulose + trans,trans-Farnesyl phosphate

111317. R100700
   (2E,6E)-Farnesol + Clindamycin phosphate <=> Clindamycin + trans,trans-Farnesyl phosphate

111318. R100702
   (2E,6E)-Farnesol + Kanosamine 6-phosphate <=> Kanosamine + trans,trans-Farnesyl phosphate

111319. R100704
   (2E,6E)-Farnesol + D-glycero-beta-D-manno-Heptose 1,7-bisphosphate <=> D-glycero-beta-D-manno-Heptose 7-phosphate + trans,trans-Farnesyl phosphate

111320. R100705
   (2E,6E)-Farnesol + D-glycero-beta-D-manno-Heptose 1,7-bisphosphate <=> D-glycero-beta-D-manno-Heptose 1-phosphate + trans,trans-Farnesyl phosphate

111321. R100706
   (2E,6E)-Farnesol + 2-(alpha-D-Mannosyl)-3-phosphoglycerate <=> 2(alpha-D-Mannosyl)-D-glycerate + trans,trans-Farnesyl phosphate

111322. R100712
   (2E,6E)-Farnesol + Nicotinic acid adenine dinucleotide phosphate <=> Deamino-NAD+ + trans,trans-Farnesyl phosphate

111323. R105831
   dIDP + trans,trans-Farnesyl phosphate <=> Farnesyl triphosphate + Deoxyinosine

111324. R106002
   dUDP + trans,trans-Farnesyl phosphate <=> Deoxyuridine + Farnesyl triphosphate

111325. R109948
   (5')ppPur-mRNA + trans,trans-Farnesyl phosphate <=> tRNA + Farnesyl triphosphate

111326. R113783
   GTP + Farnesyl triphosphate <=> Guanosine 3'-diphosphate 5'-triphosphate + trans,trans-Farnesyl phosphate

111327. R108999
   Reduced FMN|FMNH2| + trans,trans-Farnesyl phosphate <=> trans,trans-Farnesyl diphosphate + Reduced riboflavin

111328. R110410
   5'-Phospho-DNA + trans,trans-Farnesyl phosphate <=> DNA + trans,trans-Farnesyl diphosphate

111329. R97438
   Prunasin + Glucosylated DNA <=> DNA + Amygdalin

111330. R99304
   Thiamin monophosphate + 5'-Phospho-DNA <=> DNA + Thiamin diphosphate

111331. R102397
   Phytic acid + 5'-Phospho-DNA <=> DNA + 1-Diphosinositol pentakisphosphate

111332. R103135
   Guanosine 3',5'-bis(diphosphate) + 5'-Phospho-DNA <=> DNA + Guanosine 3'-diphosphate 5'-triphosphate

111333. R103129
   Guanosine 3',5'-bis(diphosphate) + L-Fucose 1-phosphate <=> L-Rhamnose + Guanosine 3'-diphosphate 5'-triphosphate

111334. R103137
   Guanosine 3',5'-bis(diphosphate) + Ceramide 1-phosphate <=> N-Acylsphingosine + Guanosine 3'-diphosphate 5'-triphosphate

111335. R104603
   4-Amino-5-hydroxymethyl-2-methylpyrimidine + Ceramide 1-phosphate <=> N-Acylsphingosine + 4-Amino-2-methyl-5-phosphomethylpyrimidine

111336. R105726
   XDP + Ceramide 1-phosphate <=> N-Acylsphingosine + XTP

111337. R106068
   dUDP + Ceramide 1-phosphate <=> N-Acylsphingosine + dUTP

111338. R107269
   Geraniol + Ceramide 1-phosphate <=> N-Acylsphingosine + Polyprenyl phosphate

111339. R107604
   Viomycin + Ceramide 1-phosphate <=> N-Acylsphingosine + O-Phosphoviomycin

111340. R109190
   D-Hamamelose + Ceramide 1-phosphate <=> N-Acylsphingosine + D-Hamamelose 2(1)-phosphate

111341. R110011
   (5')ppPur-mRNA + Ceramide 1-phosphate <=> N-Acylsphingosine + 5'-Triphospho-[mRNA]

111342. R109991
   (5')ppPur-mRNA + (4S)-4-Hydroxy-5-phosphonooxypentane-2,3-dione <=> (4S)-4,5-Dihydroxypentan-2,3-dione + 5'-Triphospho-[mRNA]

111343. R109992
   (5')ppPur-mRNA + Glucoselysine-6-phosphate <=> 5'-Triphospho-[mRNA] + Glucoselysine

111344. R109993
   (5')ppPur-mRNA + Sucrose 6'-phosphate <=> Sucrose + 5'-Triphospho-[mRNA]

111345. R109994
   (5')ppPur-mRNA + Myosin heavy-chain phosphate <=> Myosin heavy chain + 5'-Triphospho-[mRNA]

111346. R109997
   (5')ppPur-mRNA + 3'-Ribonucleotide <=> Nucleoside + 5'-Triphospho-[mRNA]

111347. R109998
   (5')ppPur-mRNA + 5-Amino-6-(5'-phospho-D-ribitylamino)uracil <=> 5-Amino-6-(1-D-ribitylamino)uracil + 5'-Triphospho-[mRNA]

111348. R109999
   (5')ppPur-mRNA + Dihydrostreptomycin 6,3''-bis-phosphate <=> Dihydrostreptomycin 6-phosphate + 5'-Triphospho-[mRNA]

111349. R102828
   Dihydrostreptomycin 6-phosphate + Acadesine <=> Dihydrostreptomycin + 1-(5'-Phosphoribosyl)-5-amino-4-imidazolecarboxamide

111350. R99369
   Thiamin monophosphate + 1-(5'-Phosphoribosyl)-5-amino-4-imidazolecarboxamide <=> Thiamin diphosphate + Acadesine

111351. R100292
   D-Arabinose 5-phosphate + Acadesine <=> 1-(5'-Phosphoribosyl)-5-amino-4-imidazolecarboxamide + L-Arabinose

111352. R100473
   Streptidine 6-phosphate + Acadesine <=> Streptidine + 1-(5'-Phosphoribosyl)-5-amino-4-imidazolecarboxamide

111353. R100808
   Streptomycin 6-phosphate + Acadesine <=> Streptomycin + 1-(5'-Phosphoribosyl)-5-amino-4-imidazolecarboxamide

111354. R101952
   Nicotinate D-ribonucleotide + Acadesine <=> 1-(5'-Phosphoribosyl)-5-amino-4-imidazolecarboxamide + Nicotinate D-ribonucleoside

111355. R102458
   Phytic acid + 1-(5'-Phosphoribosyl)-5-amino-4-imidazolecarboxamide <=> Acadesine + 1-Diphosinositol pentakisphosphate

111356. R103196
   Guanosine 3',5'-bis(diphosphate) + 1-(5'-Phosphoribosyl)-5-amino-4-imidazolecarboxamide <=> Guanosine 3'-diphosphate 5'-triphosphate + Acadesine

111357. R103138
   Guanosine 3',5'-bis(diphosphate) + Cytidine 2'-phosphate <=> Cytidine + Guanosine 3'-diphosphate 5'-triphosphate

111358. R103139
   Guanosine 3',5'-bis(diphosphate) + 3-Deoxy-D-manno-octulosonate 8-phosphate <=> 3-Deoxy-D-manno-octulosonate + Guanosine 3'-diphosphate 5'-triphosphate

111359. R102135
   3-Deoxy-D-manno-octulosonate + Nicotinic acid adenine dinucleotide phosphate <=> Deamino-NAD+ + 3-Deoxy-D-manno-octulosonate 8-phosphate